Propanoate metabolism in Helicobacter pylori Aklavik117
Subsystem of AGORA2 Helicobacter pylori Aklavik117, a genome-scale metabolic model of Helicobacter pylori Aklavik117, version 2.01. It holds 7 reactions and 9 genes.
Reactions are grouped by the subsystem they have in other AGORA2 strains.

reaction | equation | compartment | EC | gene rule | PMID
BFAPT: ATP:branched-chain-fatty-acid 1-phosphotransferase | ATP + H+ + Isobutyrate, 2-Methylpropanoate ⇌ 2-Methylpropanoyl phosphate + ADP | cytoplasm | - | WP_015086184.1 | -
MMCOAH: (S)-Methylmalonyl-CoA hydrolase | H2O + (S)-methylmalonyl-CoA(5-) ⇌ Methylmalonate + CoA + H+ | cytoplasm | - | HPAKL117_RS04230 | -
MMSAD5: 3-Oxopropanoate:NADP+ oxidoreductase (decarboxylating, CoA-acetylating) | CoA + 3-oxopropanoate + NADP+ ⇌ H+ + Malonyl-CoA + NADPH | cytoplasm | - | WP_015086157.1 or HPAKL117_RS05615 | -
MALCOAPYRCT: Malonyl CoA pyruvate carboxytransferase | Malonyl-CoA + Pyruvate ⇌ Acetyl-CoA + Oxaloacetate | cytoplasm | - | WP_015085548.1 or HPAKL117_RS01780 | -
PYRCT: S 2 Methyl 3 oxopropanoyl CoA pyruvate carboxyltransferase | (S)-methylmalonyl-CoA(5-) + Pyruvate ⇌ Oxaloacetate + Propanoyl-CoA | cytoplasm | - | HPAKL117_RS01780 or WP_015085548.1 | -
PTA2: Phosphate acetyltransferase | phosphate + Propanoyl-CoA → CoA + Propanoyl phosphate | cytoplasm | 2.3.1.8 | WP_015085955.1 or HPAKL117_RS04295 | -
PPAKr: Propionate kinase | ADP + Propanoyl phosphate ⇌ ATP + Propionate | cytoplasm | 2.7.2.1 | HPAKL117_RS04290 | -